One subsystem of Path2Models BMID000000141173, a genome-scale metabolic model of Methanococcus voltae (strain ATCC BAA-1334 / A3): 5 reactions and 6 genes.
The model assigns no subsystems; reactions are grouped by the KEGG pathway of their KEGG reaction, so a group may be only a fragment of its pathway. Arrows are two-way because the pipeline did not curate directions.

- H(+) + diphosphate(3-) + UDP-D-glucose(2-) <-> H(+) + UTP (3-) + alpha-D-glucose 1-phosphate(2-) in the intracellular. UTP:alpha-D-glucose-1-phosphate uridylyltransferase (EC 2.7.7.9), encoded by Mvol_0890 or MetaCyc_GHV9_903_MONOMER. KEGG R00289.
- alpha-D-glucose 6-phosphate(2-) <-> alpha-D-glucose 1-phosphate(2-) in the intracellular. alpha-D-Glucose 1-phosphate 1,6-phosphomutase (EC 5.4.2.10, 5.4.2.2, 5.4.2.5, 5.4.2.6, 5.4.2.8), encoded by MetaCyc_GHV9_652_MONOMER. KEGG R00959.
- UDP-D-glucose(2-) <-> UDP-alpha-D-galactose in the intracellular. UDP-glucose 4-epimerase (EC 5.1.3.2), encoded by Mvol_0242. KEGG R00291.
- H(+) + alpha-D-glucose 6-phosphate(2-) + ADP <-> ATP + alpha-D-glucose in the intracellular. ATP:alpha-D-glucose 6-phosphotransferase (EC 2.7.1.1, 2.7.1.2), encoded by Mvol_0050 or Mvol_0110. KEGG R01786.
- H2O + alpha-D-glucose 6-phosphate(2-) <-> phosphate + alpha-D-glucose in the intracellular. alpha-D-Glucose 6-phosphate phosphohydrolase (EC 3.1.3.9), encoded by Mvol_0050 or Mvol_0110. KEGG R01788.

Genes: Mvol_0890, MetaCyc_GHV9_903_MONOMER, Mvol_0242, Mvol_0050, Mvol_0110, MetaCyc_GHV9_652_MONOMER

Subsystem: Galactose metabolism